# Benzoate degradation I (SMP0525733)

Organism: Prevotella copri
Category: Metabolite Pathway / Metabolic
Propagated by homology from SMP0246328

## Summary
Benzoate, an environmental pollutant, is utilized by bacteria such as Aromatoleum aromaticum to yield energy and carbon. While the precise transport mechanisms remain under research, it is proposed that benzoate is transported across the cell membrane passively or actively via transport proteins such as permeases and porins. Benzoate is then converted to benzoyl-CoA by benzoate-CoA ligase. Benzoyl-CoA then undergoes further degradation, catalyzed by enzymes like benzoyl-CoA reductase, leading to the formation of intermediate cyclohexane compounds which are ultimately converted into central metabolites that can enter the citrate cycle for further energy generation